One subsystem of GCA_014931415.1 (dienerlab/2026_strain_course), a genome-scale metabolic model of an organism or community that the file does not name: 70 reactions and 13 genes.

reaction | equation | compartment | EC | gene rule | PMID
ATP:D-glucose 6-phosphotransferase | D-Glucose + ATP -> H+ + ADP + D-glucose-6-phosphate | cytosol | 2.7.1.1, 2.7.1.2 | - | -
D-glucose-6-phosphate aldose-ketose-isomerase | D-glucose-6-phosphate <-> D-fructose-6-phosphate | cytosol | 5.3.1.9 | CP063121_1_1560 | -
D-Fructose 6-phosphate:D-glyceraldehyde-3-phosphate glycolaldehyde transferase | D-fructose-6-phosphate + Glyceraldehyde3-phosphate <-> D-Xylulose5-phosphate + D-Erythrose4-phosphate | cytosol | 2.2.1.1 | CP063121_1_136 | -
D-Ribulose-5-phosphate 3-epimerase | D-Ribulose5-phosphate <-> D-Xylulose5-phosphate | cytosol | 5.1.3.1 | CP063121_1_651 | -
Sedoheptulose-7-phosphate:D-glyceraldehyde-3-phosphate glycolaldehyde transferase | Glyceraldehyde3-phosphate + Sedoheptulose7-phosphate <-> ribose-5-phosphate + D-Xylulose5-phosphate | cytosol | 2.2.1.1 | CP063121_1_136 | -
D-ribose-5-phosphate aldose-ketose-isomerase | ribose-5-phosphate <-> D-Ribulose5-phosphate | cytosol | 5.3.1.6 | CP063121_1_466 | -
D-ribose-5-phosphate aldose-ketose-isomerase | alpha-D-Ribose 5-phosphate <-> D-Ribulose5-phosphate | cytosol | 5.3.1.6 | CP063121_1_466 | -
sedoheptulose-7-phosphate:D-glyceraldehyde-3-phosphate glycolaldehydetransferase | ribose-5-phosphate + Aminofructose 6-phosphate <-> Sedoheptulose7-phosphate + Iminoerythrose 4-phosphate | cytosol | 2.2.1.1 | CP063121_1_136 | -
sedoheptulose-7-phosphate:D-glyceraldehyde-3-phosphate glyceronetransferase | Glyceraldehyde3-phosphate + Sedoheptulose7-phosphate <-> D-fructose-6-phosphate + D-Erythrose4-phosphate | cytosol | 2.2.1.2 | CP063121_1_717 | -
beta-D-Glucose 6-phosphate ketol-isomerase | beta-D-Glucose 6-phosphate <-> D-fructose-6-phosphate | cytosol | 5.3.1.9 | CP063121_1_1560 | -
beta-D-Fructose 6-phosphate:D-glyceraldehyde-3-phosphate glycolaldehyde transferase | Glyceraldehyde3-phosphate + 6-O-phosphonato-beta-D-fructofuranose <-> D-Xylulose5-phosphate + D-Erythrose4-phosphate | cytosol | 2.2.1.1 | CP063121_1_136 | -
D-xylulose-5-phosphate:thiamin diphosphate glycolaldehydetransferase | TPP + D-Xylulose5-phosphate <-> Glyceraldehyde3-phosphate + 2-(1,2-Dihydroxyethyl)-TPP | cytosol | 2.2.1.1 | CP063121_1_136 | -
D-Glyceraldehyde-3-phosphate:NAD+ oxidoreductase(phosphorylating) | Phosphate + NAD + Glyceraldehyde3-phosphate <-> H+ + NADH + 1,3-Bisphospho-D-glycerate | cytosol | 1.2.1.12 | CP063121_1_1816 | -
ATP:3-phospho-D-glycerate 1-phosphotransferase | ATP + 3-Phosphoglycerate <-> ADP + 1,3-Bisphospho-D-glycerate | cytosol | 2.7.2.3 | CP063121_1_742 | -
Sedoheptulose-7-phosphate:D-glyceraldehyde-3-phosphate glycolaldehyde transferase | Glyceraldehyde3-phosphate + Sedoheptulose7-phosphate <-> D-Xylulose5-phosphate + alpha-D-Ribose 5-phosphate | cytosol | 2.2.1.1 | CP063121_1_136 | -
sedoheptulose-7-phosphate:D-glyceraldehyde-3-phosphate glycolaldehydetransferase | Aminofructose 6-phosphate + alpha-D-Ribose 5-phosphate <-> Sedoheptulose7-phosphate + Iminoerythrose 4-phosphate | cytosol | 2.2.1.1 | CP063121_1_136 | -
D-Sedoheptulose-7-phosphate:thiamin diphosphate glycolaldehydetransferase | TPP + Sedoheptulose7-phosphate <-> ribose-5-phosphate + 2-(1,2-Dihydroxyethyl)-TPP | cytosol | 2.2.1.1 | CP063121_1_136 | -
D-Sedoheptulose-7-phosphate:thiamin diphosphate glycolaldehydetransferase | TPP + Sedoheptulose7-phosphate <-> 2-(1,2-Dihydroxyethyl)-TPP + alpha-D-Ribose 5-phosphate | cytosol | 2.2.1.1 | CP063121_1_136 | -
alpha-D-Glucose 6-phosphate ketol-isomerase | D-glucose-6-phosphate <-> beta-D-Glucose 6-phosphate | cytosol | 5.3.1.9 | CP063121_1_1560 | -
ATP:acetate phosphotransferase | ATP + Acetate <-> ADP + Acetylphosphate | cytosol | 2.7.2.1 | CP063121_1_1372 or CP063121_1_492 | -
2-phospho-D-glycerate hydro-lyase (phosphoenolpyruvate-forming) | 2-Phospho-D-glycerate <-> H2O + Phosphoenolpyruvate | cytosol | 4.2.1.11 | CP063121_1_288 | -
ATP:pyruvate 2-O-phosphotransferase | H+ + ADP + Phosphoenolpyruvate -> Pyruvate + ATP | cytosol | 2.7.1.40 | CP063121_1_1563 | -
GTP:pyruvate 2-O-phosphotransferase | H+ + Phosphoenolpyruvate + GDP -> Pyruvate + GTP | cytosol | 2.7.1.40 | CP063121_1_1563 | -
CTP:pyruvate 2-O-phosphotransferase | H+ + Phosphoenolpyruvate + CDP -> Pyruvate + CTP | cytosol | 2.7.1.40 | CP063121_1_1563 | -
UTP:pyruvate 2-O-phosphotransferase | H+ + UDP + Phosphoenolpyruvate -> Pyruvate + UTP | cytosol | 2.7.1.40 | CP063121_1_1563 | -
ITP:pyruvate 2-O-phosphotransferase | H+ + Phosphoenolpyruvate + IDP -> Pyruvate + ITP | cytosol | 2.7.1.40 | CP063121_1_1563 | -
ITP:D-glucose 6-phosphotransferase | D-Glucose + ITP -> H+ + D-glucose-6-phosphate + IDP | cytosol | 2.7.1.1, 2.7.1.2 | - | -
ITP:D-fructose 6-phosphotransferase | ITP + D-Fructose -> H+ + IDP + D-fructose-6-phosphate | cytosol | 2.7.1.1, 2.7.1.2 | - | -
ITP:D-mannose 6-phosphotransferase | ITP + D-Mannose -> H+ + IDP + D-mannose-6-phosphate | cytosol | 2.7.1.1, 2.7.1.2 | - | -
ITP:D-glucosamine 6-phosphotransferase | ITP + GLUM -> H+ + IDP + D-Glucosamine phosphate | cytosol | 2.7.1.1, 2.7.1.2 | - | -
ITP:D-hexose 6-phosphotransferase | ITP + D-Hexose -> IDP + D-Hexose 6-phosphate | cytosol | 2.7.1.1, 2.7.1.2 | - | -
ITP:D-hexose 6-phosphotransferase | ITP + Sorbitol -> H+ + IDP + Sorbitol 6-phosphate | cytosol | 2.7.1.1, 2.7.1.2 | - | -
ITP:D-glucose 6-phosphotransferase | ITP + ALPHA-D-GLUCOSE -> H+ + IDP + 6-O-phosphonato-alpha-D-glucopyranose | cytosol | 2.7.1.1, 2.7.1.2 | - | -
alpha-D-Glucose 6-phosphate ketol-isomerase | 6-O-phosphonato-alpha-D-glucopyranose <-> 6-O-phosphonato-beta-D-fructofuranose | cytosol | 5.3.1.9 | CP063121_1_1560 | -
ITP:D-glucose 6-phosphotransferase | ITP + beta-D-Glucose -> H+ + IDP + beta-D-Glucose 6-phosphate | cytosol | 2.7.1.1, 2.7.1.2 | - | -
ITP:D-fructose 6-phosphotransferase | ITP + D-Fructose -> H+ + IDP + 6-O-phosphonato-beta-D-fructofuranose | cytosol | 2.7.1.1, 2.7.1.2 | - | -
ITP:D-mannose 6-phosphotransferase | ITP + ALPHA-D-MANNOSE -> H+ + IDP + D-mannose-6-phosphate | cytosol | 2.7.1.1, 2.7.1.2 | - | -
ITP:D-mannose 6-phosphotransferase | ITP + beta-D-Mannose -> H+ + IDP + D-mannose-6-phosphate | cytosol | 2.7.1.1, 2.7.1.2 | - | -
ITP:D-glucosamine 6-phosphotransferase | ITP + beta-D-Glucosamine -> H+ + IDP + D-Glucosamine phosphate | cytosol | 2.7.1.1, 2.7.1.2 | - | -
dATP:pyruvate 2-O-phosphotransferase | H+ + Phosphoenolpyruvate + dADP -> Pyruvate + dATP | cytosol | 2.7.1.40 | CP063121_1_1563 | -
dATP:D-glucose 6-phosphotransferase | D-Glucose + dATP -> H+ + D-glucose-6-phosphate + dADP | cytosol | 2.7.1.1, 2.7.1.2 | - | -
dATP:D-fructose 6-phosphotransferase | D-Fructose + dATP -> H+ + D-fructose-6-phosphate + dADP | cytosol | 2.7.1.1, 2.7.1.2 | - | -
dATP:D-mannose 6-phosphotransferase | dATP + D-Mannose -> H+ + D-mannose-6-phosphate + dADP | cytosol | 2.7.1.1, 2.7.1.2 | - | -
dATP:D-glucosamine 6-phosphotransferase | dATP + GLUM -> H+ + D-Glucosamine phosphate + dADP | cytosol | 2.7.1.1, 2.7.1.2 | - | -
dATP:D-hexose 6-phosphotransferase | dATP + D-Hexose -> dADP + D-Hexose 6-phosphate | cytosol | 2.7.1.1, 2.7.1.2 | - | -
dATP:D-hexose 6-phosphotransferase | dATP + Sorbitol -> H+ + dADP + Sorbitol 6-phosphate | cytosol | 2.7.1.1, 2.7.1.2 | - | -
dATP:D-glucose 6-phosphotransferase | dATP + ALPHA-D-GLUCOSE -> H+ + dADP + 6-O-phosphonato-alpha-D-glucopyranose | cytosol | 2.7.1.1, 2.7.1.2 | - | -
dATP:D-glucose 6-phosphotransferase | dATP + beta-D-Glucose -> H+ + dADP + beta-D-Glucose 6-phosphate | cytosol | 2.7.1.1, 2.7.1.2 | - | -
dATP:D-fructose 6-phosphotransferase | D-Fructose + dATP -> H+ + dADP + 6-O-phosphonato-beta-D-fructofuranose | cytosol | 2.7.1.1, 2.7.1.2 | - | -
dATP:D-mannose 6-phosphotransferase | dATP + ALPHA-D-MANNOSE -> H+ + D-mannose-6-phosphate + dADP | cytosol | 2.7.1.1, 2.7.1.2 | - | -
dATP:D-mannose 6-phosphotransferase | dATP + beta-D-Mannose -> H+ + D-mannose-6-phosphate + dADP | cytosol | 2.7.1.1, 2.7.1.2 | - | -
dATP:D-glucosamine 6-phosphotransferase | dATP + beta-D-Glucosamine -> H+ + D-Glucosamine phosphate + dADP | cytosol | 2.7.1.1, 2.7.1.2 | - | -
dGTP:pyruvate 2-O-phosphotransferase | H+ + Phosphoenolpyruvate + dGDP -> Pyruvate + dGTP | cytosol | 2.7.1.40 | CP063121_1_1563 | -
NTP:pyruvate O2-phosphotransferase | H+ + Phosphoenolpyruvate + NDP -> Pyruvate + NTP | cytosol | 2.7.1.40 | CP063121_1_1563 | -
ATP:D-fructose 6-phosphotransferase | ATP + D-Fructose -> H+ + ADP + D-fructose-6-phosphate | cytosol | 2.7.1.4 | CP063121_1_1557 | -
ATP:D-mannose 6-phosphotransferase | ATP + D-Mannose -> H+ + ADP + D-mannose-6-phosphate | cytosol | 2.7.1.7 | - | -
ATP:propanoate phosphotransferase | ATP + Propionate <-> ADP + Propionyl phosphate | cytosol | 2.7.2.15, 2.7.2.1 | CP063121_1_1372 or CP063121_1_492 | -
2-Phospho-D-glycerate 2,3-phosphomutase | 2-Phospho-D-glycerate <-> 3-Phosphoglycerate | cytosol | 5.4.2.11 | CP063121_1_603 | -
ATP:beta-D-glucose 6-phosphotransferase | ATP + beta-D-Glucose -> H+ + ADP + beta-D-Glucose 6-phosphate | cytosol | 2.7.1.1, 2.7.1.2 | - | -
ATP:D-glucosamine 6-phosphotransferase | ATP + GLUM -> H+ + ADP + D-Glucosamine phosphate | cytosol | 2.7.1.1, 2.7.1.2 | - | -
ATP:D-hexose 6-phosphotransferase | ATP + D-Hexose -> ADP + D-Hexose 6-phosphate | cytosol | 2.7.1.1, 2.7.1.2 | - | -
ATP:D-hexose 6-phosphotransferase | ATP + Sorbitol -> H+ + ADP + Sorbitol 6-phosphate | cytosol | 2.7.1.1, 2.7.1.2 | - | -
3-Phospho-D-erythronate hydro-lyase | 3-Phospho-D-erythronate <-> H2O + Phosphoenol-4-deoxy-3-tetrulosonate | cytosol | 4.2.1.11 | CP063121_1_288 | -
ATP:D-fructose 6-phosphotransferase | ATP + D-Fructose -> H+ + ADP + 6-O-phosphonato-beta-D-fructofuranose | cytosol | 2.7.1.4 | CP063121_1_1557 | -
ATP:D-mannose 6-phosphotransferase | ATP + ALPHA-D-MANNOSE -> H+ + ADP + D-mannose-6-phosphate | cytosol | 2.7.1.1, 2.7.1.2 | - | -
ATP:D-mannose 6-phosphotransferase | ATP + beta-D-Mannose -> H+ + ADP + D-mannose-6-phosphate | cytosol | 2.7.1.1, 2.7.1.2 | - | -
ATP:alpha-D-glucose 6-phosphotransferase | ATP + ALPHA-D-GLUCOSE -> H+ + ADP + 6-O-phosphonato-alpha-D-glucopyranose | cytosol | 2.7.1.1, 2.7.1.2 | - | -
ATP:D-glucosamine 6-phosphotransferase | ATP + beta-D-Glucosamine -> H+ + ADP + D-Glucosamine phosphate | cytosol | 2.7.1.1, 2.7.1.2 | - | -
ATP:D-fructose 6-phosphotransferase | ATP + FRUCTOSE -> H+ + ADP + 6-O-phosphonato-beta-D-fructofuranose | cytosol | 2.7.1.4 | CP063121_1_1557 | -
Ribulose Phosphate 3 Epimerase | L-ribulose-5-phosphate <-> L-Xylulose 5-phosphate | cytosol | 5.1.3.1 | CP063121_1_651 | -

Subsystem: Bifidobacterium shunt